Pathway: Citrate cycle (TCA cycle) - Aeromonas hydrophila YL17
KEGG pathway ahd00020
Organism: Aeromonas hydrophila YL17 (Prokaryotes > Bacteria > other Gammaproteobacteria > Aeromonas)
The steps and any description are KEGG's general ones. This genome's genes are matched to them by orthology.
Class: Metabolism > Carbohydrate metabolism

Citrate cycle (TCA cycle, Krebs cycle) (module M00009, complete in this genome):
(1) Acetyl-CoA + Oxaloacetate <=> Citrate. Citrate + CoA <=> Acetyl-CoA + H2O + Oxaloacetate (R00351, EC 2.3.3.1). Catalysed by citrate synthase: gltA (AI20_09560).
(2) Citrate <=> Isocitrate. Citrate <=> cis-Aconitate + H2O (R01325, EC 4.2.1.3). Catalysed by aconitate hydratase 2 / 2-methylisocitrate dehydratase: AI20_21810. Then: Isocitrate <=> cis-Aconitate + H2O (R01900, EC 4.2.1.3). Catalysed by aconitate hydratase 2 / 2-methylisocitrate dehydratase: AI20_21810. Alternatively: Citrate <=> Isocitrate (R01324, EC 4.2.1.3). Catalysed by aconitate hydratase 2 / 2-methylisocitrate dehydratase: AI20_21810.
(3) Isocitrate => 2-Oxoglutarate. Isocitrate + NADP+ <=> Oxalosuccinate + NADPH + H+ (R01899, EC 1.1.1.42). Catalysed by isocitrate dehydrogenase: AI20_11960. Then: Oxalosuccinate <=> 2-Oxoglutarate + CO2 (R00268, EC 1.1.1.42). Catalysed by isocitrate dehydrogenase: AI20_11960. Alternatively: Isocitrate + NADP+ <=> 2-Oxoglutarate + CO2 + NADPH + H+ (R00267, EC 1.1.1.42). Catalysed by isocitrate dehydrogenase: AI20_11960. Alternatively: Isocitrate + NAD+ <=> 2-Oxoglutarate + CO2 + NADH + H+ (R00709, EC 1.1.1.41). Catalysed by isocitrate dehydrogenase (NAD+): AI20_13455.
(4) 2-Oxoglutarate + Enzyme N6-(lipoyl)lysine => [Dihydrolipoyllysine-residue succinyltransferase] S-succinyldihydrolipoyllysine. 2-Oxoglutarate + Thiamin diphosphate <=> 3-Carboxy-1-hydroxypropyl-ThPP + CO2 (R00621, EC 1.2.4.2). Catalysed by 2-oxoglutarate dehydrogenase E1 component: AI20_09535. Then: 3-Carboxy-1-hydroxypropyl-ThPP + Enzyme N6-(lipoyl)lysine <=> [Dihydrolipoyllysine-residue succinyltransferase] S-succinyldihydrolipoyllysine + Thiamin diphosphate (R03316, EC 1.2.4.2). Catalysed by 2-oxoglutarate dehydrogenase E1 component: AI20_09535. Alternatively: 2-Oxoglutarate + Enzyme N6-(lipoyl)lysine <=> [Dihydrolipoyllysine-residue succinyltransferase] S-succinyldihydrolipoyllysine + CO2 (R01700, EC 1.2.4.2). Catalysed by 2-oxoglutarate dehydrogenase E1 component: AI20_09535.
(5) [Dihydrolipoyllysine-residue succinyltransferase] S-succinyldihydrolipoyllysine <=> Succinyl-CoA + Enzyme N6-(dihydrolipoyl)lysine. Succinyl-CoA + Enzyme N6-(dihydrolipoyl)lysine <=> CoA + [Dihydrolipoyllysine-residue succinyltransferase] S-succinyldihydrolipoyllysine (R02570, EC 2.3.1.61). Catalysed by 2-oxoglutarate dehydrogenase E2 component (dihydrolipoamide succinyltransferase): AI20_09530.
(6) Enzyme N6-(dihydrolipoyl)lysine <=> Enzyme N6-(lipoyl)lysine. Enzyme N6-(dihydrolipoyl)lysine + NAD+ <=> Enzyme N6-(lipoyl)lysine + NADH + H+ (R07618, EC 1.8.1.4). Catalysed by dihydrolipoyl dehydrogenase: AI20_21785.
(7) Succinyl-CoA <=> Succinate. ATP + Succinate + CoA <=> ADP + Orthophosphate + Succinyl-CoA (R00405, EC 6.2.1.5). Catalysed by succinyl-CoA synthetase alpha subunit: AI20_09520; succinyl-CoA synthetase beta subunit: sucC (AI20_09525).
(8) Succinate <=> Fumarate. Quinone + Succinate <=> Hydroquinone + Fumarate (R02164, EC 1.3.5.1). Catalysed by succinate dehydrogenase flavoprotein subunit: sdhA (AI20_09545); succinate dehydrogenase iron-sulfur subunit: sdhB (AI20_09540); succinate dehydrogenase cytochrome b subunit: AI20_09555; succinate dehydrogenase membrane anchor subunit: sdhD (AI20_09550); succinate dehydrogenase flavoprotein subunit: AI20_03300; succinate dehydrogenase iron-sulfur subunit: AI20_03295; succinate dehydrogenase subunit C: AI20_03290; succinate dehydrogenase subunit D: AI20_03285.
(9) Fumarate <=> (S)-Malate. (S)-Malate <=> Fumarate + H2O (R01082, EC 4.2.1.2). Catalysed by fumarate hydratase, class I: AI20_09160; fumarate hydratase, class II: AI20_02900.
(10) (S)-Malate <=> Oxaloacetate. (S)-Malate + NAD+ <=> Oxaloacetate + NADH + H+ (R00342, EC 1.1.1.37). Catalysed by malate dehydrogenase: AI20_16040.

Pyruvate oxidation, pyruvate => acetyl-CoA (module M00307, complete in this genome):
(1) Pyruvate + Thiamin diphosphate => 2-(alpha-Hydroxyethyl)thiamine diphosphate. Pyruvate + Thiamin diphosphate <=> 2-(alpha-Hydroxyethyl)thiamine diphosphate + CO2 (R00014, EC 1.2.4.1). Catalysed by pyruvate dehydrogenase E1 component: aceE (AI20_21775).
(2) 2-(alpha-Hydroxyethyl)thiamine diphosphate + Enzyme N6-(lipoyl)lysine <=> [Dihydrolipoyllysine-residue acetyltransferase] S-acetyldihydrolipoyllysine + Thiamin diphosphate (R03270, EC 1.2.4.1). Catalysed by pyruvate dehydrogenase E1 component: aceE.
(3) [Dihydrolipoyllysine-residue acetyltransferase] S-acetyldihydrolipoyllysine <=> Acetyl-CoA + Enzyme N6-(dihydrolipoyl)lysine. Acetyl-CoA + Enzyme N6-(dihydrolipoyl)lysine <=> CoA + [Dihydrolipoyllysine-residue acetyltransferase] S-acetyldihydrolipoyllysine (R02569, EC 2.3.1.12). Catalysed by pyruvate dehydrogenase E2 component (dihydrolipoyllysine-residue acetyltransferase): aceF (AI20_21780).
Alternative to steps 1-3: Pyruvate => Acetyl-CoA. Pyruvate + CoA + NAD+ <=> Acetyl-CoA + CO2 + NADH + H+ (R00209, EC 1.2.1.104). Catalysed by pyruvate dehydrogenase E1 component: aceE; dihydrolipoyl dehydrogenase: AI20_21785; pyruvate dehydrogenase E2 component (dihydrolipoyllysine-residue acetyltransferase): aceF. Alternatively: 2 Reduced ferredoxin + Acetyl-CoA + CO2 + 2 H+ <=> 2 Oxidized ferredoxin + Pyruvate + CoA (R01196, EC 1.2.7.1). Catalysed by pyruvate-ferredoxin/flavodoxin oxidoreductase: AI20_11700, AI20_03470. Alternatively: Pyruvate + CoA + Oxidized flavodoxin <=> Acetyl-CoA + CO2 + Reduced flavodoxin (R10866, EC 1.2.8.1). Catalysed by pyruvate-ferredoxin/flavodoxin oxidoreductase: AI20_11700, AI20_03470.
(4) Enzyme N6-(dihydrolipoyl)lysine <=> Enzyme N6-(lipoyl)lysine. Reaction R07618 (AI20_21785), as in step 6 of module M00009.

Further reactions:
Oxaloacetate => Phosphoenolpyruvate. ATP + Oxaloacetate <=> ADP + Phosphoenolpyruvate + CO2 (R00341, EC 4.1.1.49). Catalysed by phosphoenolpyruvate carboxykinase (ATP): AI20_16550.

Modules complete in this genome:
Citrate cycle, first carbon oxidation, oxaloacetate => 2-oxoglutarate (M00010)
Citrate cycle, second carbon oxidation, 2-oxoglutarate => oxaloacetate (M00011)
Gluconeogenesis, oxaloacetate => fructose-6P (M00003)
Citrate cycle (TCA cycle, Krebs cycle) (M00009)
Pyruvate oxidation, pyruvate => acetyl-CoA (M00307)
Methylcitrate cycle (M00982)
